Synechocystis sp. PCC 6803_GCF_001318385.1.seed (wupeng1998/PEAR): Biotin metabolism
Organism: Synechocystis sp. PCC 6803
7 reactions and 3 genes.
The model file names no subsystems; reactions are grouped by the subsystem or pathway that their identifiers have in BiGG, VMH, KEGG or MetaCyc, so a group may be only a fragment of its pathway.

- ATP + BIOT => PPi + Biotinyl-5-AMP in the cytosol. Biotin:CoA ligase (AMP-forming) (EC 6.2.1.11, 6.3.4.10, 6.3.4.11), encoded by WP_010871461.1.
- Biotinyl-5-AMP + Apo-[carboxylase] <=> AMP + H+ + Holo-[carboxylase] in the cytosol. Biotinyl-5'-AMP:apo-[carboxylase] ligase (AMP-forming) (EC 6.3.4.10, 6.3.4.11, 6.3.4.15), encoded by WP_010871461.1.
- ATP + CO2 + 7-8-Diaminononanoate => ADP + Phosphate + 3 H+ + Dethiobiotin in the cytosol. 7,8-Diaminononanoate:carbon-dioxide cyclo-ligase (EC 6.3.3.3), encoded by WP_010873833.1.
- L-Alanine + H+ + Pimeloyl-CoA => CoA + CO2 + 8-Amino-7-oxononanoate in the cytosol. 6-Carboxyhexanoyl-CoA:L-alanine C-carboxyhexanoyltransferase (decarboxylating) (EC 2.3.1.47), encoded by WP_010873692.1.
- 7-8-Diaminononanoate + S-Adenosyl-4-methylthio-2-oxobutanoate => S-Adenosyl-L-methionine + 8-Amino-7-oxononanoate in the cytosol. S-Adenosyl-L-methionine:8-amino-7-oxononanoate aminotransferase (EC 2.6.1.62), no gene assigned.
- H2O + O-[S-(6-methoxycarbonylhexanoyl)pantetheine-4'-phosphoryl]-L-serine(1-) residue => Methanol + 7-Hydroxy-7-oxoheptanoyl-[acyl-carrier protein] in the cytosol. pimelyl-[acyl-carrier protein] methyl ester hydrolase (EC 3.1.1.85), no gene assigned.
- L-Alanine + H+ + 7-Hydroxy-7-oxoheptanoyl-[acyl-carrier protein] => CO2 + 8-Amino-7-oxononanoate + ACP in the cytosol. RXN-11484 (EC 2.3.1.47), encoded by WP_010873692.1.

Genes: WP_010871461.1, WP_010873833.1, WP_010873692.1